Organism: Mus musculus
Category: Metabolite Pathway / Metabolic

## Summary
A triglyceride (TG, triacylglycerol, TAG, or triacylglyceride) is an ester derived from glycerol and three fatty acids. Triglycerides are the main constituents of body fat in humans and other animals, as well as vegetable fat. They are also present in the blood to enable the bidirectional transference of adipose fat and blood glucose from the liver, and are a major component of human skin oils. (Wikipedia) De novo biosynthesis of triglycerides is also known as the phosphatidic acid pathway, and it is mainly associated with the liver and adipose tissue. All membrane-localized enzymes are coloured dark green in the image. First, dihydroxyacetone phosphate (or glycerone phosphate) from glycolysis is used by the cytosolic enzyme glycerol-3-phosphate dehydrogenase [NAD(+)] to synthesize sn-glycerol 3-phosphate. Second, the mitochondrial outer membrane enzyme glycerol-3-phosphate acyltransferase esterifies an acyl-group to the sn-1 position of sn-glycerol 3-phosphate to form 1-acyl-sn-glycerol 3-phosphate (lysophosphatidic acid or LPA). The next three steps are localized to the endoplasmic reticulum membrane. The enzyme 1-acyl-sn-glycerol-3-phosphate acyltransferase converts LPA into phosphatidic acid (1,2-diacyl-sn-glycerol 3-phosphate) by esterifying an acyl-group to the sn-2 position of the glycerol backbone. Next, magnesium-dependent phosphatidate phosphatase catalyzes the conversion of phosphatidic acid into diacylglycerol. Last, the enzyme diacylglycerol O-acyltransferase synthesizes triacylglycerol from diacylglycerol and a fatty acyl-CoA.

## Reactions among these elements
1. Dihydroxyacetone phosphate + NADH => Glycerol 3-phosphate + NAD; enzyme: Glycerol-3-phosphate dehydrogenase [NAD(+)], cytoplasmic (Gpd1)
2. Isodocosanoyl-CoA + Glycerol 3-phosphate => Coenzyme A + LysoPA(i-22:0/0:0); enzyme: Glycerol-3-phosphate acyltransferase (Gpam)
3. LysoPA(i-22:0/0:0) + Decanoyl-CoA => Coenzyme A + PA(i-22:0/10:0); enzyme: 1-Acyl-sn-glycerol-3-phosphate acyltransferase
4. PA(i-22:0/10:0) + Water => DG(i-22:0/10:0/0:0) + Phosphate; enzyme: Phosphatidate phosphatase
5. DG(i-22:0/10:0/0:0) + Isododecanoyl-CoA => TG(i-22:0/10:0/i-12:0) + Coenzyme A; enzyme: Diacylglycerol O-acyltransferase

## Proteins
Glycerol-3-phosphate dehydrogenase [NAD(+)], cytoplasmic (Gpd1, P13707)

## Metabolites
Coenzyme A; Decanoyl-CoA; DG(i-22:0/10:0/0:0); Dihydroxyacetone phosphate; Glycerol 3-phosphate; Hydrogen Ion; Isodocosanoyl-CoA; Isododecanoyl-CoA; LysoPA(i-22:0/0:0); NAD; NADH; PA(i-22:0/10:0); Phosphate; TG(i-22:0/10:0/i-12:0); Water

## References
PMID 3027100, PMID 3755721, PMID 3015943, PMID 1721057, PMID 16682971, PMID 16141072, PMID 9299423, PMID 14656967, PMID 15367102, PMID 11792863, PMID 11138012, PMID 9789033

Pathway: De Novo Triacylglycerol Biosynthesis TG(i-22:0/10:0/i-12:0) (SMP0148765)